Nucleotide interconversion in Staphylococcus aureus subsp aureus str JKD6009
Subsystem of AGORA2 Staphylococcus aureus subsp aureus str JKD6009, a genome-scale metabolic model of Staphylococcus aureus subsp aureus str JKD6009, version 2.01. It holds 67 reactions and 31 genes.

1. 2,3-Cyclic UMP 3-nucleotidohydrolase (23PDE2), EC 3.1.4.16
   2,3-cyclic UMP(1-) + H2O -> 3-UMP(2-) + H+  (cytosol)
   Genes: SA009_RS00540 or SA009_RS03530
   MetaNetX MNXR34

2. 2,3-Cyclic CMP 3-nucleotidohydrolase (23PDE4), EC 3.1.4.16
   2,3-Cyclic CMP + H2O -> 3-cmp + H+  (cytosol)
   Genes: SA009_RS00540 or SA009_RS03530
   MetaNetX MNXR35

3. 2,3-Cyclic AMP 3-nucleotidohydrolase (23PDE7), EC 3.1.4.16
   2,3-Cyclic AMP + H2O -> 3-AMP(2-) + H+  (cytosol)
   Genes: SA009_RS03530 or SA009_RS00540
   MetaNetX MNXR36

4. 2,3-Cyclic GMP 3-nucleotidohydrolase (23PDE9), EC 3.1.4.16
   2,3-Cyclic GMP + H2O -> 3-GMP + H+  (cytosol)
   Genes: SA009_RS03530 or SA009_RS00540
   MetaNetX MNXR37

5. Adenylate Kinase (ADK1), EC 2.7.4.3
   AMP + ATP <-> 2 ADP  (cytosol)
   Genes: 546343.3.175_17.peg
   Rhea 12976; KEGG R00127; MetaNetX MNXR95450

6. adenylate kinase (Inorganic triphosphate) (ADK2), EC 2.7.4.3
   AMP + triphosphate(5-) <-> ADP + Diphosphate  (cytosol)
   Genes: SA009_RS00880
   MetaNetX MNXR480

7. Adentylate Kinase (GTP) (ADK3), EC 2.7.4.10, 2.7.4.4
   AMP + GTP <-> ADP + GDP  (cytosol)
   Genes: 546343.3.175_17.peg
   MetaNetX MNXR95452

8. Adenylate Cyclase (ADNCYC), EC 4.6.1.1
   ATP -> 3,5-cyclic AMP(1-) + Diphosphate  (cytosol)
   Genes: SA009_RS10975 or SA009_RS10975
   Rhea 15392; KEGG R00089; MetaNetX MNXR95444

9. ADPribose Diphosphatase (ADPRDP), EC 3.6.1.13
   ADPribose + H2O -> AMP + 2 H+ + alpha-D-Ribose 5-phosphate  (cytosol)
   Genes: SA009_RS00430
   MetaNetX MNXR95480

10. 3, 5-Bisphosphate Nucleotidase (BPNT), EC 3.1.3.7, 3.1.3.97
   H2O + adenosine 3,5-bismonophosphate(4-) -> AMP + phosphate  (cytosol)
   Rhea 10043; KEGG R00188; MetaNetX MNXR96321

11. ATPcytidine 5-Phosphotransferase (CYTDK1), EC 2.7.1.213, 2.7.1.48
   ATP + Cytidine -> ADP + CMP + H+  (cytosol)
   Genes: SA009_RS05680
   Rhea 24677; KEGG R00513; MetaNetX MNXR97041

12. cytidine kinase (GTP) (CYTDK2), EC 2.7.1.213, 2.7.1.48
   Cytidine + GTP -> CMP + GDP + H+  (cytosol)
   Genes: SA009_RS05680
   Rhea 28165; KEGG R00517; MetaNetX MNXR97042

13. Cytidylate Kinase (CMP) (CYTK1), EC 2.7.4.14, 2.7.4.25
   ATP + CMP <-> ADP + CDP  (cytosol)
   Genes: SA009_RS04870
   Rhea 11603; KEGG R00512; MetaNetX MNXR97047

14. adenylate kinase (CTP) (ADK5)
   AMP + CTP <-> ADP + CDP  (cytosol)
   Genes: 546343.3.175_17.peg

15. Nucleoside-Diphosphate Kinase (ATP:CDP) (NDPK3), EC 2.7.4.6
   ATP + CDP <-> ADP + CTP  (cytosol)
   Genes: SA009_RS04910
   Rhea 25240; KEGG R00570; MetaNetX MNXR101936

16. ribonucleoside-triphosphate reductase (CTP) (RNTR3), EC 1.17.4.2
   CTP + Reduced thioredoxin -> dCTP + H2O + Oxidized thioredoxin  (cytosol)
   Genes: SA009_RS09020
   KEGG R02022; MetaNetX MNXR104076

17. adenylate kinase (dCTP) (ADK8)
   AMP + dCTP <-> ADP + dCDP  (cytosol)
   Genes: 546343.3.175_17.peg

18. Cytidylate Kinase (dCMP) (CYTK2), EC 2.7.4.13, 2.7.4.14, 2.7.4.25
   ATP + dCMP <-> ADP + dCDP  (cytosol)
   Genes: SA009_RS04870
   Rhea 25097; KEGG R01665; MetaNetX MNXR97053

19. Nucleoside-Diphosphate Kinase (ATP:dCDP) (NDPK7), EC 2.7.4.6
   ATP + dCDP <-> ADP + dCTP  (cytosol)
   Genes: SA009_RS04910
   Rhea 27681; KEGG R02326; MetaNetX MNXR101939

20. Ribonucleoside-Diphosphate Reductase (CDP) (RNDR3), EC 1.17.4.1
   CDP + Reduced thioredoxin -> dCDP + H2O + Oxidized thioredoxin  (cytosol)
   Genes: SA009_RS05825 and SA009_RS05815 and SA009_RS05820
   KEGG R02024; MetaNetX MNXR104064

21. Deoxyuridine Kinase (ATP:Deoxyuridine) (DURIK1), EC 2.7.1.145, 2.7.1.21
   ATP + Deoxyuridine -> ADP + dUMP + H+  (cytosol)
   Genes: SA009_RS08380
   Rhea 28209; KEGG R02099; MetaNetX MNXR97817

22. Thymidylate Synthase (TMDS), EC 2.1.1.45
   dUMP + 5,10-Methylenetetrahydrofolate -> 7,8-Dihydrofolate + dTMP  (cytosol)
   Genes: 546343.3.2121_20.peg or 546343.3.2694_20.peg
   KEGG R02101; MetaNetX MNXR104889

23. DTMP Kinase (DTMPK), EC 2.7.4.12, 2.7.4.13, 2.7.4.9
   ATP + dTMP -> ADP + dTDP  (cytosol)
   Genes: SA009_RS11895
   Rhea 13520; KEGG R02094; MetaNetX MNXR97804

24. adenylate kinase (dTTP) (ADK10)
   AMP + dTTP <-> ADP + dTDP  (cytosol)
   Genes: 546343.3.175_17.peg

25. Nucleoside-Diphosphate Kinase (ATP:dTDP) (NDPK4), EC 2.7.4.6
   ATP + dTDP <-> ADP + dTTP  (cytosol)
   Genes: SA009_RS04910
   Rhea 27685; KEGG R02093; MetaNetX MNXR101937

26. Deoxyuridine Phosphorylase (DURIPP), EC 2.4.2.1, 2.4.2.2, 2.4.2.3, 2.4.2.4
   Deoxyuridine + phosphate <-> 2-Deoxy-D-ribose 1-phosphate + uracil  (cytosol)
   Genes: (SA009_RS05445 or SA009_RS11405) or SA009_RS08465
   Rhea 22827; KEGG R02484; MetaNetX MNXR97818

27. Inosine hydrolase (INSH), EC 3.2.2.8
   H2O + Inosine -> Hypoxanthine + D-ribose  (cytosol)
   Genes: SA009_RS03980
   MetaNetX MNXR69281

28. Nucleoside-Diphosphate Kinase (ATP:GDP) (NDPK1), EC 2.7.4.6
   ATP + GDP <-> ADP + GTP  (cytosol)
   Genes: SA009_RS04910
   Rhea 27689; KEGG R00330; MetaNetX MNXR96119

29. Nucleoside-Diphosphate Kinase (ATP:UDP) (NDPK2), EC 2.7.4.6
   ATP + UDP <-> ADP + UTP  (cytosol)
   Genes: 546343.3.986_16.peg
   Rhea 25101; KEGG R00156; MetaNetX MNXR101935

30. CTP Synthase (NH3) (CTPS1), EC 6.3.4.2
   ATP + Ammonium + UTP -> ADP + CTP + 2 H+ + phosphate  (cytosol)
   Genes: SA009_RS08420
   Rhea 16600; KEGG R00571; MetaNetX MNXR96944

31. UTPcytidine 5-phosphotransferase (CYTDK4), EC 2.7.1.48
   Cytidine + UTP -> CMP + H+ + UDP  (cytosol)
   Genes: SA009_RS05680
   MetaNetX MNXR73672

32. ribonucleoside-triphosphate reductase (UTP) (RNTR4), EC 1.17.4.2
   Reduced thioredoxin + UTP -> dUTP + H2O + Oxidized thioredoxin  (cytosol)
   Genes: SA009_RS09020
   KEGG R02023; MetaNetX MNXR104079

33. adenylate kinase (dUTP) (ADK11)
   AMP + dUTP <-> ADP + dUDP  (cytosol)
   Genes: 546343.3.175_17.peg

34. Nucleoside-Diphosphate Kinase (ATP:dUDP) (NDPK6), EC 2.7.4.6
   ATP + dUDP <-> ADP + dUTP  (cytosol)
   Genes: SA009_RS04910
   Rhea 28585; KEGG R02331; MetaNetX MNXR101938

35. Uridine triphosphate:AMP phosphotransferase (UTPATPT), EC 2.7.4.10
   AMP + UTP <-> ADP + UDP  (cytosol)
   Genes: 546343.3.175_17.peg
   MetaNetX MNXR73615

36. 5-Nucleotidase (AMP) (NTD7), EC 3.1.3.5
   AMP + H2O -> Adenosine + phosphate  (cytosol)
   Genes: SA009_RS07175
   Rhea 29378; KEGG R00183; MetaNetX MNXR102037

37. Purine-Nucleoside Phosphorylase (Adenosine) (PUNP1), EC 2.4.2.1
   Adenosine + phosphate <-> Adenine + alpha-D-Ribose 1-phosphate  (cytosol)
   Genes: SA009_RS11405 or SA009_RS05445
   Rhea 27645; KEGG R01561; MetaNetX MNXR103343

38. Purine-Nucleoside Phosphorylase (Xanthosine) (PUNP7), EC 2.4.2.-, 2.4.2.1
   phosphate + xanthosine <-> alpha-D-Ribose 1-phosphate + Xanthine  (cytosol)
   Genes: SA009_RS11405 or SA009_RS05445
   Rhea 27641; KEGG R02297; MetaNetX MNXR103349

39. Ribonucleoside-Diphosphate Reductase (ADP) (RNDR1), EC 1.17.4.1
   ADP + Reduced thioredoxin -> dADP + H2O + Oxidized thioredoxin  (cytosol)
   Genes: SA009_RS05825 and SA009_RS05815 and SA009_RS05820
   KEGG R02017; MetaNetX MNXR104060

40. adenylate kinase (dATP) (ADK7)
   AMP + dATP <-> ADP + dADP  (cytosol)
   Genes: 546343.3.175_17.peg

41. guanylate kinase (GMPdATP) (GK2), EC 2.7.4.8
   dATP + GMP <-> dADP + GDP  (cytosol)
   Genes: SA009_RS10235
   MetaNetX MNXR69139

42. Nucleoside-Diphosphate Kinase (ATP:dADP) (NDPK8), EC 2.7.4.6
   ATP + dADP <-> ADP + dATP  (cytosol)
   Genes: SA009_RS04910
   Rhea 27677; KEGG R01137; MetaNetX MNXR101940

43. ATP:AMP Phosphotransferase Ec:2.7.4.11 (r0345)
   ATP + dAMP(2-) <-> ADP + dADP  (cytosol)
   Genes: SA009_RS00880
   MetaNetX MNXR68634

44. Ribonucleoside-Diphosphate Reductase (GDP) (RNDR2), EC 1.17.4.1
   GDP + Reduced thioredoxin -> dGDP + H2O + Oxidized thioredoxin  (cytosol)
   Genes: SA009_RS05825 and SA009_RS05815 and SA009_RS05820
   KEGG R02019; MetaNetX MNXR104062

45. adenylate kinase (dGTP) (ADK9)
   AMP + dGTP <-> ADP + dGDP  (cytosol)
   Genes: 546343.3.175_17.peg

46. Deoxyguanylate Kinase (dGMP:ATP) (DGK1), EC 2.7.4.12, 2.7.4.13, 2.7.4.8
   ATP + dGMP <-> ADP + dGDP  (cytosol)
   Genes: SA009_RS10235
   Rhea 12700; KEGG R02090; MetaNetX MNXR97320

47. Nucleoside-Diphosphate Kinase (ATP:dGDP) (NDPK5), EC 2.7.4.6
   ATP + dGDP <-> ADP + dGTP  (cytosol)
   Genes: SA009_RS04910
   Rhea 27693; KEGG R01857; MetaNetX MNXR96118

48. Ribonucleoside-Diphosphate Reductase (UDP) (RNDR4), EC 1.17.4.1
   Reduced thioredoxin + UDP -> dUDP + H2O + Oxidized thioredoxin  (cytosol)
   Genes: SA009_RS05825 and SA009_RS05820 and SA009_RS05815
   KEGG R02018; MetaNetX MNXR104066

49. ribonucleoside-triphosphate reductase (ATP) (RNTR1), EC 1.17.4.2
   ATP + Reduced thioredoxin -> dATP + H2O + Oxidized thioredoxin  (cytosol)
   Genes: SA009_RS09020
   KEGG R02014; MetaNetX MNXR104070

50. ribonucleoside-triphosphate reductase (GTP) (RNTR2), EC 1.17.4.2
   GTP + Reduced thioredoxin -> dGTP + H2O + Oxidized thioredoxin  (cytosol)
   Genes: SA009_RS09020
   KEGG R02020; MetaNetX MNXR104073

51. Thymidine Kinase (ATP:Thymidine) (TMDK1), EC 2.7.1.145, 2.7.1.21
   ATP + Thymidine -> ADP + dTMP + H+  (cytosol)
   Genes: SA009_RS08380
   KEGG R01567; MetaNetX MNXR104885

52. uridylate kinase (UMP) (URIDK1), EC 2.7.4.22
   ATP + UMP -> ADP + UDP  (cytosol)

53. Adenylosuccinate Synthase (ADSS), EC 6.3.4.4
   L-aspartate + GTP + IMP -> N6-(1,2-Dicarboxyethyl)-AMP + GDP + 2 H+ + phosphate  (cytosol)
   Genes: 546343.3.1570.peg
   Rhea 15756; KEGG R01135; MetaNetX MNXR95495

54. ITPcytidine 5-phosphotransferase (CYTDK3), EC 2.7.4.14
   Cytidine + ITP(3-) -> CMP + H+ + IDP(3-)  (cytosol)
   Genes: SA009_RS04870
   MetaNetX MNXR73711

55. Nucleoside-Diphosphate Kinase (ATP:IDP) (NDPK9), EC 2.7.4.6
   ATP + IDP(3-) <-> ADP + ITP(3-)  (cytosol)
   Genes: SA009_RS04910
   Rhea 30350; KEGG R00722; MetaNetX MNXR101941

56. Deoxyadenosine Kinase (DADNK), EC 2.7.1.145, 2.7.1.74, 2.7.1.76
   ATP + 2-deoxyadenosine -> ADP + dAMP(2-) + H+  (cytosol)
   Genes: (SA009_RS05120 or SA009_RS05115) and (SA009_RS05115 or SA009_RS05120)
   Rhea 23455; KEGG R02089; MetaNetX MNXR97079

57. 5-Nucleotidase (dAMP) (NTD6), EC 3.1.3.5, 3.1.3.89
   dAMP(2-) + H2O -> 2-deoxyadenosine + phosphate  (cytosol)
   Genes: SA009_RS07175
   Rhea 29374; KEGG R02088; MetaNetX MNXR102036

58. Guanylate Kinase (GMP:ATP) (GK1), EC 2.7.4.8
   ATP + GMP <-> ADP + GDP  (cytosol)
   Genes: SA009_RS10235
   Rhea 20783; KEGG R00332; MetaNetX MNXR100144

59. GMP Reductase (GMPR), EC 1.7.1.7
   GMP + 2 H+ + NADPH -> IMP + NADP+ + Ammonium  (cytosol)
   Genes: 546343.3.2144.peg
   Rhea 17188; KEGG R01134; MetaNetX MNXR100382

60. IMP Dehydrogenase (IMPD), EC 1.1.1.205
   H2O + IMP + NAD+ -> H+ + NADH + Xanthosine 5-phosphate  (cytosol)
   Genes: 546343.3.1402_19.peg
   Rhea 11711; KEGG R01130; MetaNetX MNXR100830

61. GMP Synthase (GMPS2), EC 6.3.5.2
   ATP + L-glutamine + H2O + Xanthosine 5-phosphate -> AMP + L-glutamate + GMP + 2 H+ + Diphosphate  (cytosol)
   Genes: 546343.3.1401_17.peg
   Rhea 11683; KEGG R01231; MetaNetX MNXR100384

62. 5-Nucleotidase (GMP) (NTD9), EC 3.1.3.5
   GMP + H2O -> Guanosine + phosphate  (cytosol)
   Genes: SA009_RS07175
   Rhea 27717; KEGG R01227; MetaNetX MNXR100381

63. Guanosine ribohydrolase (GNNUC), EC 3.2.2.1
   Guanosine + H2O -> Guanine + D-ribose  (cytosol)
   Genes: SA009_RS03980
   MetaNetX MNXR69180

64. 5-Nucleotidase (XMP) (NTD10), EC 3.1.3.5
   H2O + Xanthosine 5-phosphate -> phosphate + xanthosine  (cytosol)
   Genes: SA009_RS07175
   Rhea 28533; KEGG R02719; MetaNetX MNXR102029

65. Xanthosine hydrolase (XTSNH), EC 3.2.2.8
   H2O + xanthosine -> D-ribose + Xanthine  (cytosol)
   Genes: SA009_RS03980
   MetaNetX MNXR70077

66. 5-Nucleotidase (dGMP) (NTD8), EC 3.1.3.5, 3.1.3.89
   dGMP + H2O -> Deoxyguanosine + phosphate  (cytosol)
   Genes: SA009_RS07175
   Rhea 29382; KEGG R01968; MetaNetX MNXR102038

67. ATP:Deoxyguanosine 5-Phosphotransferase (r0456), EC 2.7.1.113
   ATP + Deoxyguanosine -> ADP + dGMP + H+  (cytosol)
   Genes: (SA009_RS05115 or SA009_RS05120) and (SA009_RS05120 or SA009_RS05115)
   MetaNetX MNXR1527